Pathway: Nucleotide metabolism - Aggregatimonas sangjinii
KEGG pathway asag01232
Organism: Aggregatimonas sangjinii (Prokaryotes > Bacteria > Bacteroidota > Aggregatimonas)
Genes are placed on KEGG's reference pathway by orthology. The organism may not use every step.
Class: Pathway map

Deoxyribonucleotide biosynthesis, ADP/GDP/CDP/UDP => dATP/dGTP/dCTP/dUTP (module M00053, complete in this genome):
Step 1: ADP => dADP. dADP + Thioredoxin disulfide + H2O <=> Thioredoxin + ADP (R02017, EC 1.17.4.1). Catalysed by ribonucleoside-diphosphate reductase alpha chain: FGM00_16355; ribonucleoside-diphosphate reductase beta chain: FGM00_16350.
Step 2: dADP <=> dATP. ATP + dADP <=> ADP + dATP (R01137, EC 2.7.4.6). Catalysed by nucleoside-diphosphate kinase: FGM00_10335.
Step 3: New starting compound: GDP => dGDP. dGDP + Thioredoxin disulfide + H2O <=> GDP + Thioredoxin (R02019, EC 1.17.4.1). Catalysed by ribonucleoside-diphosphate reductase alpha chain: FGM00_16355; ribonucleoside-diphosphate reductase beta chain: FGM00_16350.
Step 4: dGDP <=> dGTP. ATP + dGDP <=> ADP + dGTP (R01857, EC 2.7.4.6). Catalysed by nucleoside-diphosphate kinase: FGM00_10335.
Step 5: New starting compound: CDP => dCDP. dCDP + Thioredoxin disulfide + H2O <=> Thioredoxin + CDP (R02024, EC 1.17.4.1). Catalysed by ribonucleoside-diphosphate reductase alpha chain: FGM00_16355; ribonucleoside-diphosphate reductase beta chain: FGM00_16350.
Step 6: dCDP <=> dCTP. ATP + dCDP <=> ADP + dCTP (R02326, EC 2.7.4.6). Catalysed by nucleoside-diphosphate kinase: FGM00_10335.
Step 7: New starting compound: UDP <=> dUDP. dUDP + Thioredoxin disulfide + H2O <=> Thioredoxin + UDP (R02018, EC 1.17.4.1). Catalysed by ribonucleoside-diphosphate reductase alpha chain: FGM00_16355; ribonucleoside-diphosphate reductase beta chain: FGM00_16350.
Step 8: dUDP <=> dUTP. ATP + dUDP <=> ADP + dUTP (R02331, EC 2.7.4.6). Catalysed by nucleoside-diphosphate kinase: FGM00_10335.

Guanine ribonucleotide biosynthesis, IMP => GDP,GTP (module M00050, complete in this genome):
Step 1: IMP => Xanthosine 5'-phosphate. IMP + NAD+ + H2O <=> Xanthosine 5'-phosphate + NADH + H+ (R01130, EC 1.1.1.205). Catalysed by IMP dehydrogenase: guaB (FGM00_11975).
Step 2: Xanthosine 5'-phosphate => GMP. ATP + Xanthosine 5'-phosphate + Ammonia <=> AMP + Diphosphate + GMP (R01230, EC 6.3.5.2). Catalysed by GMP synthase (glutamine-hydrolysing): guaA (FGM00_03950). Alternatively: ATP + Xanthosine 5'-phosphate + L-Glutamine + H2O <=> AMP + Diphosphate + GMP + L-Glutamate (R01231, EC 6.3.5.2). Catalysed by GMP synthase (glutamine-hydrolysing): guaA.
Step 3: GMP <=> GDP. ATP + GMP <=> ADP + GDP (R00332, EC 2.7.4.8). Catalysed by guanylate kinase: FGM00_16430.
Step 4: GDP <=> GTP. ATP + GDP <=> ADP + GTP (R00330, EC 2.7.4.6). Catalysed by nucleoside-diphosphate kinase: FGM00_10335.

Pyrimidine ribonucleotide biosynthesis, UMP => UDP/UTP,CDP/CTP (module M00052, complete in this genome):
Step 1: UMP <=> UDP. ATP + UMP <=> ADP + UDP (R00158, EC 2.7.4.22). Catalysed by uridylate kinase: FGM00_14480.
Step 2: UDP <=> UTP. ATP + UDP <=> ADP + UTP (R00156, EC 2.7.4.6). Catalysed by nucleoside-diphosphate kinase: FGM00_10335.
Step 3: UTP => CTP. ATP + UTP + Ammonia <=> ADP + Orthophosphate + CTP (R00571, EC 6.3.4.2). Catalysed by CTP synthase: FGM00_03870. Alternatively: ATP + UTP + L-Glutamine + H2O <=> ADP + Orthophosphate + CTP + L-Glutamate (R00573, EC 6.3.4.2). Catalysed by CTP synthase: FGM00_03870.
Step 4: CTP <=> CDP. ATP + CDP <=> ADP + CTP (R00570, EC 2.7.4.6). Catalysed by nucleoside-diphosphate kinase: FGM00_10335.

Adenine ribonucleotide biosynthesis, IMP => ADP,ATP (module M00049, complete in this genome):
Step 1: IMP => N6-(1,2-Dicarboxyethyl)-AMP. GTP + IMP + L-Aspartate <=> GDP + Orthophosphate + N6-(1,2-Dicarboxyethyl)-AMP (R01135, EC 6.3.4.4). Catalysed by adenylosuccinate synthase: FGM00_10525.
Step 2: N6-(1,2-Dicarboxyethyl)-AMP => AMP. N6-(1,2-Dicarboxyethyl)-AMP <=> Fumarate + AMP (R01083, EC 4.3.2.2). Catalysed by adenylosuccinate lyase: purB (FGM00_09465).
Step 3: AMP <=> ADP. ATP + AMP <=> 2 ADP (R00127, EC 2.7.4.3). Catalysed by adenylate kinase: FGM00_13665.
Step 4: ADP <=> ATP. ATP + NDP <=> ADP + Nucleoside triphosphate (R00331, EC 2.7.4.6). Catalysed by nucleoside-diphosphate kinase: FGM00_10335.

Pyrimidine deoxyribonucleotide biosynthesis, UDP => dTTP (module M00938, partly present):
Step 1: UDP <=> dUDP. Reaction R02018 (FGM00_16355, FGM00_16350), as in step 7 of module M00053.
Step 2: dUDP <=> dUTP. Reaction R02331 (FGM00_10335), as in step 8 of module M00053.
Step 3: dUTP => dUMP. dUTP + H2O <=> dUMP + Diphosphate (R02100, EC 3.6.1.23). Catalysed by dUTP diphosphatase: FGM00_17465.
Step 4: dUMP => dTMP. dUMP + 5,10-Methylenetetrahydrofolate <=> Dihydrofolate + dTMP (R02101, EC 2.1.1.45). Catalysed by thymidylate synthase: FGM00_01995.
Step 5: dTMP => dTDP. Reaction R02094. No gene is listed for this step.
Step 6: dTDP <=> dTTP. ATP + dTDP <=> ADP + dTTP (R02093, EC 2.7.4.6). Catalysed by nucleoside-diphosphate kinase: FGM00_10335.

Guanine ribonucleotide degradation, GMP => Urate (module M00959, partly present):
Step 1: GMP => Guanosine. GMP + H2O <=> Guanosine + Orthophosphate (R01227, EC 3.1.3.5). Catalysed by 5'-nucleotidase: FGM00_09130; 5'/3'-nucleotidase: surE (FGM00_00785).
Step 2: Guanosine <=> Guanine. Guanosine + Orthophosphate <=> Guanine + alpha-D-Ribose 1-phosphate (R02147, EC 2.4.2.1). Catalysed by purine-nucleoside phosphorylase: FGM00_00650.
Step 3: Guanine => Xanthine. Guanine + H2O <=> Xanthine + Ammonia (R01676, EC 3.5.4.3). Catalysed by guanine deaminase: FGM00_18350.
Step 4: Xanthine => Urate. Reaction R02103 or R02107. No gene is listed for this step.

Further reactions:
IMP => Inosine. IMP + H2O <=> Inosine + Orthophosphate (R01126, EC 3.1.3.5). Catalysed by 5'-nucleotidase: FGM00_09130; 5'/3'-nucleotidase: surE.
AMP => Adenosine. AMP + H2O <=> Adenosine + Orthophosphate (R00183, EC 3.1.3.5). Catalysed by 5'-nucleotidase: FGM00_09130; 5'/3'-nucleotidase: surE.
Inosine <=> Hypoxanthine. Inosine + Orthophosphate <=> Hypoxanthine + alpha-D-Ribose 1-phosphate (R01863, EC 2.4.2.1). Catalysed by purine-nucleoside phosphorylase: FGM00_00650.
Adenine <=> AMP. AMP + Diphosphate <=> Adenine + 5-Phospho-alpha-D-ribose 1-diphosphate (R00190, EC 2.4.2.7). Catalysed by adenine phosphoribosyltransferase: FGM00_12375.
Adenine => Hypoxanthine. Adenine + H2O <=> Hypoxanthine + Ammonia (R01244, EC 3.5.4.2). Catalysed by adenine deaminase: FGM00_13185.
dGTP => Deoxyguanosine. dGTP + H2O <=> Deoxyguanosine + Triphosphate (R01856, EC 3.1.5.1). Catalysed by dGTPase: dgt (FGM00_16495).
dGMP => Deoxyguanosine. dGMP + H2O <=> Deoxyguanosine + Orthophosphate (R01968, EC 3.1.3.5). Catalysed by 5'-nucleotidase: FGM00_09130; 5'/3'-nucleotidase: surE.
Deoxyguanosine <=> Guanine. Deoxyguanosine + Orthophosphate <=> Guanine + 2-Deoxy-D-ribose 1-phosphate (R01969, EC 2.4.2.1). Catalysed by purine-nucleoside phosphorylase: FGM00_00650.
dGMP <=> dGDP. ATP + dGMP <=> ADP + dGDP (R02090, EC 2.7.4.8). Catalysed by guanylate kinase: FGM00_16430.
Uracil => UMP. UMP + Diphosphate <=> Uracil + 5-Phospho-alpha-D-ribose 1-diphosphate (R00966, EC 2.4.2.9). Catalysed by pyrimidine operon attenuation protein / uracil phosphoribosyltransferase: pyrR (FGM00_04375), FGM00_10820.
UMP => Uridine. UMP + H2O <=> Uridine + Orthophosphate (R00963, EC 3.1.3.5). Catalysed by 5'-nucleotidase: FGM00_09130; 5'/3'-nucleotidase: surE.
Uridine => UMP. ATP + Uridine <=> ADP + UMP (R00964, EC 2.7.1.48). Catalysed by uridine kinase: FGM00_05685.
Uridine => UMP. GTP + Uridine <=> GDP + UMP (R00968, EC 2.7.1.48). Catalysed by uridine kinase: FGM00_05685.
Uridine <=> Uracil. Uridine + Orthophosphate <=> Uracil + alpha-D-Ribose 1-phosphate (R01876, EC 2.4.2.3). Catalysed by uridine phosphorylase: FGM00_07650.
CMP => Cytidine. CMP + H2O <=> Cytidine + Orthophosphate (R00511, EC 3.1.3.5). Catalysed by 5'-nucleotidase: FGM00_09130; 5'/3'-nucleotidase: surE.
Cytidine => CMP. ATP + Cytidine <=> ADP + CMP (R00513, EC 2.7.1.48). Catalysed by uridine kinase: FGM00_05685.
CMP <=> CDP. ATP + CMP <=> ADP + CDP (R00512, EC 2.7.4.25). Catalysed by CMP/dCMP kinase: FGM00_04360.
Cytidine => CMP. GTP + Cytidine <=> GDP + CMP (R00517, EC 2.7.1.48). Catalysed by uridine kinase: FGM00_05685.
Cytidine => Uridine. Cytidine + H2O <=> Uridine + Ammonia (R01878, EC 3.5.4.5). Catalysed by cytidine deaminase: cdd (FGM00_01860).
dCMP => dUMP. dCMP + H2O <=> dUMP + Ammonia (R01663, EC 3.5.4.12). Catalysed by dCMP deaminase: FGM00_16200.
dUMP => Deoxyuridine. dUMP + H2O <=> Deoxyuridine + Orthophosphate (R02102, EC 3.1.3.5). Catalysed by 5'-nucleotidase: FGM00_09130; 5'/3'-nucleotidase: surE.
Deoxyuridine => dUMP. ATP + Deoxyuridine <=> ADP + dUMP (R02099, EC 2.7.1.21). Catalysed by thymidine kinase: FGM00_18555.
dCMP => Deoxycytidine. dCMP + H2O <=> Deoxycytidine + Orthophosphate (R01664, EC 3.1.3.5). Catalysed by 5'-nucleotidase: FGM00_09130; 5'/3'-nucleotidase: surE.
Deoxycytidine => dCMP. ATP + Deoxycytidine <=> ADP + dCMP (R01666, EC 2.7.1.74). Catalysed by deoxyadenosine/deoxycytidine kinase: FGM00_02050.
dCMP <=> dCDP. ATP + dCMP <=> ADP + dCDP (R01665, EC 2.7.4.25). Catalysed by CMP/dCMP kinase: FGM00_04360.
Deoxycytidine => Deoxyuridine. Deoxycytidine + H2O <=> Deoxyuridine + Ammonia (R02485, EC 3.5.4.5). Catalysed by cytidine deaminase: cdd.
dTMP => Thymidine. dTMP + H2O <=> Thymidine + Orthophosphate (R01569, EC 3.1.3.5). Catalysed by 5'-nucleotidase: FGM00_09130; 5'/3'-nucleotidase: surE.
Thymidine => dTMP. ATP + Thymidine <=> ADP + dTMP (R01567, EC 2.7.1.21). Catalysed by thymidine kinase: FGM00_18555.
dTTP => dTMP. dTTP + H2O <=> dTMP + Diphosphate (R11323, EC 3.6.1.-). Catalysed by nucleoside triphosphate pyrophosphatase: maf (FGM00_06375).
Adenosine <=> Adenine. Adenosine + Orthophosphate <=> Adenine + alpha-D-Ribose 1-phosphate (R01561, EC 2.4.2.1). Catalysed by purine-nucleoside phosphorylase: FGM00_00650.
Xanthosine 5'-phosphate => Xanthosine. Xanthosine 5'-phosphate + H2O <=> Xanthosine + Orthophosphate (R02719, EC 3.1.3.5). Catalysed by 5'-nucleotidase: FGM00_09130; 5'/3'-nucleotidase: surE.
Xanthosine <=> Xanthine. Xanthosine + Orthophosphate <=> Xanthine + alpha-D-Ribose 1-phosphate (R02297, EC 2.4.2.1). Catalysed by purine-nucleoside phosphorylase: FGM00_00650.
UTP => UMP. UTP + H2O <=> UMP + Diphosphate (R00662, EC 3.6.1.-). Catalysed by nucleoside triphosphate pyrophosphatase: maf.
CTP => CMP. CTP + H2O <=> CMP + Diphosphate (R00515, EC 3.6.1.-). Catalysed by nucleoside triphosphate pyrophosphatase: maf.
XTP => Xanthosine 5'-phosphate. XTP + H2O <=> Xanthosine 5'-phosphate + Diphosphate (R02720, EC 3.6.1.66). Catalysed by XTP/dITP diphosphohydrolase: FGM00_09420.
dIDP <=> dITP. ATP + dIDP <=> ADP + dITP (R03530, EC 2.7.4.6). Catalysed by nucleoside-diphosphate kinase: FGM00_10335.
dITP => 2'-Deoxyinosine 5'-phosphate. dITP + H2O <=> 2'-Deoxyinosine 5'-phosphate + Diphosphate (R03531, EC 3.6.1.66). Catalysed by XTP/dITP diphosphohydrolase: FGM00_09420.
2'-Deoxyinosine 5'-phosphate => Deoxyinosine. 2'-Deoxyinosine 5'-phosphate + H2O <=> Deoxyinosine + Orthophosphate (R12958, EC 3.1.3.5). Catalysed by 5'-nucleotidase: FGM00_09130; 5'/3'-nucleotidase: surE.
Deoxyinosine <=> Hypoxanthine. Deoxyinosine + Orthophosphate <=> Hypoxanthine + 2-Deoxy-D-ribose 1-phosphate (R02748, EC 2.4.2.1). Catalysed by purine-nucleoside phosphorylase: FGM00_00650.
IDP <=> ITP. ATP + IDP <=> ADP + ITP (R00722, EC 2.7.4.6). Catalysed by nucleoside-diphosphate kinase: FGM00_10335.
dAMP <=> dADP. ATP + dAMP <=> ADP + dADP (R01547, EC 2.7.4.3). Catalysed by adenylate kinase: FGM00_13665.
dAMP => Deoxyadenosine. dAMP + H2O <=> Deoxyadenosine + Orthophosphate (R02088, EC 3.1.3.5). Catalysed by 5'-nucleotidase: FGM00_09130; 5'/3'-nucleotidase: surE.
Deoxyadenosine => dAMP. ATP + Deoxyadenosine <=> ADP + dAMP (R02089, EC 2.7.1.76). Catalysed by deoxyadenosine/deoxycytidine kinase: FGM00_02050.
Deoxyadenosine <=> Adenine. Deoxyadenosine + Orthophosphate <=> Adenine + 2-Deoxy-D-ribose 1-phosphate (R02557, EC 2.4.2.1). Catalysed by purine-nucleoside phosphorylase: FGM00_00650.

Modules complete in this genome:
Adenine ribonucleotide biosynthesis, IMP => ADP,ATP (M00049)
Guanine ribonucleotide biosynthesis, IMP => GDP,GTP (M00050)
Pyrimidine ribonucleotide biosynthesis, UMP => UDP/UTP,CDP/CTP (M00052)
Deoxyribonucleotide biosynthesis, ADP/GDP/CDP/UDP => dATP/dGTP/dCTP/dUTP (M00053)
